2016_01_18_meoh_models (marichards/methanococcus): Isoprenoid Biosynthesis; Archaeal Lipids
Organism: an organism or community that the file does not name
7 reactions and 6 genes.

- Acetyl-CoA + H2O + Acetoacetyl-CoA → H+ + CoA + HMG-CoA in the cytosol. (S)-3-Hydroxy-3-methylglutaryl-CoA acetoacetyl-CoA-lyase (EC 2.3.3.10, 4.1.3.5), encoded by mmp1211.
- 2 H+ + 2 NADPH + HMG-CoA → CoA + 2 NADP + Mevalonic acid in the cytosol. (R)-Mevalonate:NADP+ oxidoreductase (CoA acylating) (EC 1.1.1.34), encoded by mmp0087.
- ATP + Mevalonic acid ⇌ ADP + 5-phosphomevalonate in the cytosol. ATP:(R)-mevalonate 5-phosphotransferase (EC 2.7.1.36), encoded by mmp1335.
- 5-phosphomevalonate ⇌ CO2 + Isopentenyl phosphate in the cytosol. 5-diphosphomevalonate carboxylase (EC 4.1.1.33), no gene assigned.
- Phosphate + Isopentenyl phosphate ⇌ Isopentenyldiphosphate in the cytosol. Isopentenyl phosphate kinase, encoded by mmp1645.
- Isopentenyldiphosphate ⇌ DMAPP in the cytosol. Isopentenyl-diphosphate delta3-delta2-isomerase (EC 5.3.3.2), encoded by mmp0043.
- H+ + NADH + Glycerone-phosphate ⇌ NAD + Glycerol-3-phosphate in the cytosol. sn-Glycerol-3-phosphate:NAD+ 2-oxidoreductase (EC 1.1.1.8, 1.1.1.94, 1.1.1.261), encoded by mmp0225.

Genes: mmp1335, mmp0043, mmp1211, mmp0225, mmp0087, mmp1645